fatty acid beta-oxidation II (peroxisome) in Longicatena caecimuris
Subsystem of 1796635.16 (emmamglass/ProbioticsAndWomensHealth), a genome-scale metabolic model of Longicatena caecimuris. It holds 3 reactions and 4 genes.
The model file names no subsystems; reactions are grouped by the subsystem or pathway that their identifiers have in BiGG, VMH, KEGG or MetaCyc, so a group may be only a fragment of its pathway.
The model names genes by KEGG entries, such as erb:A4V01_14700. These are probably homologs, not this organism's own genes.

- Hexanoyl-CoA + O2 -> (2E)-Hexenoyl-CoA + H2O2 in the cytosol. Acyl-Coa Oxidase (EC 1.3.3.6), encoded by erb:A4V01_14700 or fnu:FN1424 or ctc:CTC_01387 or psyt:DSAG12_01122.
- Myristoyl-CoA + O2 -> H2O2 + (2E)-Tetradecenoyl-CoA in the cytosol. Acyl-Coa Oxidase (EC 1.3.3.6), encoded by psyt:DSAG12_01122.
- O2 + Palmitoyl-CoA -> H2O2 + (2E)-Hexadecenoyl-CoA in the cytosol. Acyl-Coa Oxidase (EC 1.3.3.6), encoded by psyt:DSAG12_01122.